Starch and sucrose metabolism in Gardnerella vaginalis
Subsystem of 2702.453 (emmamglass/bacterialvaginosis_interactions), a genome-scale metabolic model of Gardnerella vaginalis. It holds 9 reactions and 13 genes.
The model file names no subsystems; reactions are grouped by the subsystem or pathway that their identifiers have in BiGG, VMH, KEGG or MetaCyc, so a group may be only a fragment of its pathway.
Identifiers like noa:BKM31_32915 are KEGG genes, often of other species, which seem to stand in for this genome's matching genes.

reaction | equation | compartment | EC | gene rule | PMID
D-Glucoside glucohydrolase | D-Glucoside + H2O <-> D-Glucose + ROH | cytosol | 3.2.1.21 | noa:BKM31_32915 | -
Cellobiose Glucohydrolase | CELB + H2O <-> 2 beta-D-Glucose | cytosol | 3.2.1.21 | noa:BKM31_32915 | -
Isomaltose 6-alpha-D-glucanohydrolase | Brachiose + H2O <-> beta-D-Glucose + ALPHA-D-GLUCOSE | cytosol | 3.2.1.10 | gva:HMPREF0424_1332 | -
maltose glucohydrolase | H2O + Maltose <-> 2 ALPHA-D-GLUCOSE | cytosol | 3.2.1.20 | riv:Riv7116_2068 | -
R06088 | H2O + Sucrose <-> FRUCTOSE + ALPHA-D-GLUCOSE | cytosol | 3.2.1.20, 3.2.1.26, 3.2.1.48 | riv:Riv7116_2068 | -
Hexokinase | ATP + FRUCTOSE <-> ADP + H+ + 6-O-phosphonato-beta-D-fructofuranose | cytosol | 2.7.1.1, 2.7.1.4 | gva:HMPREF0424_0462 | -
Maltose alpha-D-glucosylmutase | Maltose <-> TRHL | cytosol | 5.4.99.16 | gva:HMPREF0424_1294 | -
1,4-alpha-D-Glucan:orthophosphate alpha-D-glucosyltransferase | Amylose + Glucose-1-phosphate <-> Phosphate + Starch | cytosol | 2.4.1.1 | gvg:HMPREF0421_21227 or gva:HMPREF0424_0023 or gva:HMPREF0424_0610 or gva:HMPREF0424_1299 or gvh:HMPREF9231_0306 or gva:HMPREF0424_1298 or gva:HMPREF0424_0251 | -
beta-D-Glucose 1-phosphate 1,6-phosphomutase | beta-D-Glucose 1-phosphate <-> beta-D-Glucose 6-phosphate | cytosol | 5.4.2.6 | aarg:Aargi30884_05980 | -